One subsystem of MALME_3M_Zielinski_2017_core (PhysiCelldFBA/dfba_sbml_models), a genome-scale metabolic model of Homo sapiens: 4 reactions and 4 genes.
The model file names no subsystems; reactions are grouped by the subsystem or pathway that their identifiers have in BiGG, VMH, KEGG or MetaCyc, so a group may be only a fragment of its pathway.

1. argininosuccinate synthase, EC 6.3.4.5
   L-Aspartate + ATP + L-Citrulline => AMP + N(omega)-(L-Arginino)succinate + H+ + Diphosphate  (cytosol)
   Genes: ASS1 or ASS1

2. argininosuccinate lyase, EC 4.3.2.1
   N(omega)-(L-Arginino)succinate <=> L-Arginine + Fumarate  (cytosol)
   Genes: ASL

3. carbamoyl-phosphate synthase (glutamine-hydrolysing), EC 6.3.5.5
   2 ATP + L-Glutamine + H2O + Bicarbonate => 2 ADP + Carbamoyl phosphate + L-Glutamate + 2 H+ + Phosphate  (cytosol)
   Genes: CAD

4. pyrroline-5-carboxylate reductase (m), EC 1.5.1.2
   1-Pyrroline-5-carboxylate + 2 H+ + NADPH <=> NADP+ + L-Proline  (mitochondrion)
   Genes: PYCR1 or PYCR1

Genes: ASL, ASS1, CAD, PYCR1

Subsystem: Arginine and proline metabolism